Nitrogen metabolism in an organism or community that the file does not name
Subsystem of lane121s003978_shovill (franciscozorrilla/soil_auxo), a genome-scale metabolic model of an organism or community that the file does not name. It holds 9 reactions and 3 genes.
The model file names no subsystems; reactions are grouped by the subsystem or pathway that their identifiers have in BiGG, VMH, KEGG or MetaCyc, so a group may be only a fragment of its pathway.

- Allantoin + H2O => Allantoate + H+ in the cytosol. Allantoinase (EC 3.5.2.5), no gene assigned. Rhea 30819, 30820; MetaNetX MNXR95769.
- H+ + Nitrous oxide + NADH => H2O + Nitrogen + NAD+ in the cytosol. Nitrous oxide reductase (nadh) (EC 1.7.99.6), encoded by contig00001_78. MetaNetX MNXR101796.
- Nitrate [periplasm] + Ubiquinol-8 [cytosol] => H2O [periplasm] + Nitrite [periplasm] + Ubiquinone-8 [cytosol]. Nitrate reductase (Ubiquinol-8), no gene assigned. Rhea 29123, 29124; MetaNetX MNXR101987.
- 2 H+ [periplasm] + Nitrite [periplasm] + 3 Ubiquinol-8 [cytosol] => 2 H2O [periplasm] + Ammonium [periplasm] + 3 Ubiquinone-8 [cytosol]. Nitrite Reductase (Ubiquinole-8, periplasm), no gene assigned. Rhea 29155, 29156; MetaNetX MNXR102064.
- NADH + 2 Nitric oxide + 2 O2 => H+ + NAD+ + 2 Nitrate in the cytosol. Nitric oxide dioxygenase (EC 1.14.12.17), encoded by contig00024_58. Rhea 19469, 19470; KEGG R05724; MetaNetX MNXR101996.
- NADPH + 2 Nitric oxide + 2 O2 => H+ + NADP+ + 2 Nitrate in the cytosol. Nitric oxide dioxygenase (EC 1.14.12.17), encoded by contig00024_58. Rhea 19465, 19466; KEGG R05725; MetaNetX MNXR101997.
- H2O + 2 H+ + (-)-Ureidoglycolate => CO2 + Glyoxylate + 2 Ammonium in the cytosol. Ureidoglycolate hydrolase (EC 3.5.1.116, 3.5.3.19), no gene assigned. Rhea 19809, 19810; KEGG R00469; MetaNetX MNXR105091.
- ATP + Bicarbonate + Urea <=> ADP + Allophanate + H+ + Phosphate in the cytosol. Urea carboxylase (EC 6.3.4.6), encoded by contig00007_10. Rhea 20896, 20897; KEGG R00774; MetaNetX MNXR105149.
- Allophanate + H2O + 3 H+ => 2 CO2 + 2 Ammonium in the cytosol. Allophanate hydrolase (EC 3.5.1.54), encoded by contig00007_10. Rhea 19029, 19030; KEGG R00005; MetaNetX MNXR95786.

Genes: contig00007_10, contig00001_78, contig00024_58